One subsystem of Burkholderia.gladioli_1_model (LanCong07/maize), a genome-scale metabolic model of Burkholderia gladioli: 3 reactions and 1 gene.
The model file names no subsystems; reactions are grouped by the subsystem or pathway that their identifiers have in BiGG, VMH, KEGG or MetaCyc, so a group may be only a fragment of its pathway.

reaction | equation | compartment | EC | gene rule | PMID
L-alanine transaminase | 2-Oxoglutarate + L-Alanine <-> L-Glutamate + Pyruvate | cytosol | 2.6.1.2 | - | -
Asparagine synthetase | L-Aspartate + ATP + Ammonium -> AMP + L-Asparagine + H+ + Diphosphate | cytosol | 6.3.1.1, 6.3.5.4 | - | -
D-Amino acid dehydrogenase | D-Alanine + FAD + H2O -> FADH2 + Ammonium + Pyruvate | cytosol | 1.4.99.1 | bin1_fa_48 | -

Subsystem: Alanine and Aspartate Metabolism